Tryptophan metabolism in Lactobacillus acidophilus
Subsystem of Lactobacillus acidophilus strain FSI4 (Tjmoutinho/Lactobacillus), a genome-scale metabolic model of Lactobacillus acidophilus. It holds 5 reactions and 2 genes.
The model file names no subsystems; reactions are grouped by the subsystem or pathway that their identifiers have in BiGG, VMH, KEGG or MetaCyc, so a group may be only a fragment of its pathway.

1. 5-Hydroxykynurenamine decarboxy-lyase (rxn03360_c), EC 4.1.1.28
   CO2 + 5-Hydroxykynurenamine <=> H+ + 5-Hydroxykynurenine  (cytosol)
   Genes: 1579_._28_._peg_._1066

2. L-Tryptophan decarboxy-lyase (rxn00484_c), EC 4.1.1.105, 4.1.1.28
   L-Tryptophan + H+ => CO2 + Tryptamine  (cytosol)
   Genes: 1579_._28_._peg_._1066

3. rxn03366 (rxn03366_c), EC 1.2.1.-
   H2O + NADP + 5-(2'-Formylethyl)-4,6-dihydroxypicolinate <=> NADPH + 2 H+ + 5-(2'-Carboxyethyl)-4,6-dihydroxypicolinate  (cytosol)
   Genes: 1579_._28_._peg_._838

4. rxn03365 (rxn03365_c), EC 1.2.1.-
   H2O + NAD + 5-(2'-Formylethyl)-4,6-dihydroxypicolinate <=> NADH + 2 H+ + 5-(2'-Carboxyethyl)-4,6-dihydroxypicolinate  (cytosol)
   Genes: 1579_._28_._peg_._838

5. 5-Hydroxy-L-tryptophan decarboxy-lyase (rxn01948_c), EC 4.1.1.28
   H+ + 5-Hydroxy-L-tryptophan <=> CO2 + Serotonin  (cytosol)
   Genes: 1579_._28_._peg_._1066